De Novo Triacylglycerol Biosynthesis TG(22:0/22:0/a-13:0) (SMP0036284, PW037186)

Organism: Homo sapiens
Category: Metabolic

Description
A triglyceride (TG, triacylglycerol, TAG, or triacylglyceride) is an ester derived from glycerol and three fatty acids. Triglycerides are the main constituents of body fat in humans and other animals, as well as vegetable fat. They are also present in the blood to enable the bidirectional transference of adipose fat and blood glucose from the liver, and are a major component of human skin oils. (Wikipedia) De novo biosynthesis of triglycerides is also known as the phosphatidic acid pathway, and it is mainly associated with the liver and adipose tissue. All membrane-localized enzymes are coloured dark green in the image. First, dihydroxyacetone phosphate (or glycerone phosphate) from glycolysis is used by the cytosolic enzyme glycerol-3-phosphate dehydrogenase [NAD(+)] to synthesize sn-glycerol 3-phosphate. Second, the mitochondrial outer membrane enzyme glycerol-3-phosphate acyltransferase esterifies an acyl-group to the sn-1 position of sn-glycerol 3-phosphate to form 1-acyl-sn-glycerol 3-phosphate (lysophosphatidic acid or LPA). The next three steps are localized to the endoplasmic reticulum membrane. The enzyme 1-acyl-sn-glycerol-3-phosphate acyltransferase converts LPA into phosphatidic acid (1,2-diacyl-sn-glycerol 3-phosphate) by esterifying an acyl-group to the sn-2 position of the glycerol backbone. Next, magnesium-dependent phosphatidate phosphatase catalyzes the conversion of phosphatidic acid into diacylglycerol. Last, the enzyme diacylglycerol O-acyltransferase synthesizes triacylglycerol from diacylglycerol and a fatty acyl-CoA.

Steps
1. NADH + Dihydroxyacetone phosphate + Hydrogen Ion => NAD + Glycerol 3-phosphate; catalysed by Glycerol-3-phosphate dehydrogenase [NAD(+)], cytoplasmic (GPD1)
2. Docosanoyl-CoA + Glycerol 3-phosphate => Coenzyme A + LPA(22:0/0:0); catalysed by Glycerol-3-phosphate acyltransferase 1, mitochondrial (GPAM)
3. Docosanoyl-CoA + LPA(22:0/0:0) => Coenzyme A + PA(22:0/22:0); catalysed by 1-acyl-sn-glycerol-3-phosphate acyltransferase alpha (AGPAT1)
4. PA(22:0/22:0) + Water => DG(22:0/22:0/0:0) + Phosphate; catalysed by Phosphatidate phosphatase LPIN1 (LPIN1)
5. Anteisotridecanoyl-CoA + DG(22:0/22:0/0:0) => Coenzyme A + TG(22:0/22:0/a-13:0); catalysed by Diacylglycerol O-acyltransferase 1 (DGAT1)

Linked pathways
Glycolysis via Dihydroxyacetone phosphate

Proteins
Glycerol-3-phosphate acyltransferase 1, mitochondrial (GPAM, Q9HCL2); Glycerol-3-phosphate dehydrogenase [NAD(+)], cytoplasmic (GPD1, P21695); 1-acyl-sn-glycerol-3-phosphate acyltransferase alpha (AGPAT1, Q99943); Diacylglycerol O-acyltransferase 1 (DGAT1, O75907); Phosphatidate phosphatase LPIN1 (LPIN1, Q14693)

Metabolites
Anteisotridecanoyl-CoA; Coenzyme A; DG(22:0/22:0/0:0); Dihydroxyacetone phosphate; Docosanoyl-CoA; Glycerol 3-phosphate; Hydrogen Ion; LPA(22:0/0:0); NAD; NADH; PA(22:0/22:0); Phosphate; TG(22:0/22:0/a-13:0); Water

References
PMID 18238778, PMID 21873652, PMID 16214399, PMID 8944226, PMID 24549054, PMID 7772607, PMID 14702039, PMID 17974005